One subsystem of ecHuman-GEM-isozyme (HanhanXioyoge/ECOMAP), a genome-scale metabolic model of Homo sapiens: 7881 reactions and 648 genes (part 20 of 34).
The model file names no subsystems; reactions are grouped by the subsystem or pathway that their identifiers have in BiGG, VMH, KEGG or MetaCyc, so a group may be only a fragment of its pathway.

4384. Transport of (R)-3-Hydroxybutanoyl Coenzyme A into Cytosol
   (R)-3-hydroxybutanoyl-CoA [mitochondria] ⇌ (R)-3-hydroxybutanoyl-CoA [cytosol]
   Genes: DBI

4385. Transport into Cytosol (Diffusion)
   Adipic Acid [peroxisome] ⇌ Adipic Acid [cytosol]

4386. Transport of Adipic Acid, Diffusion, EC 3.1.1.4
   Adipic Acid [cytosol] ⇌ Adipic Acid [extracellular]

4387. MAR04469
   hydroxypyruvate [cytosol] ⇌ hydroxypyruvate [peroxisome]

4388. Transport of Sebacoyl Carnitine into Cytosol
   Sebacoyl Carnitine [peroxisome] ⇌ Sebacoyl Carnitine [cytosol]
   Genes: SLC25A20

4389. Transport of Sebacoyl Carnitine
   Sebacoyl Carnitine [extracellular] ⇌ Sebacoyl Carnitine [cytosol]

4390. Transport of Dodecanedioic Acid by Diffusion
   Dodecanedioic Acid [peroxisome] ⇌ Dodecanedioic Acid [cytosol]

4391. Transport of Dodecanedioic Acid by FATP
   ATP [cytosol] + H2O [cytosol] + Dodecanedioic Acid [cytosol] → ADP [cytosol] + H+ [cytosol] + Pi [cytosol] + Dodecanedioic Acid [extracellular]

4392. Transport of Dodecanedioic Acid by Diffusion
   Dodecanedioic Acid [cytosol] ⇌ Dodecanedioic Acid [extracellular]

4393. MAR04538
   4alpha-hydroxytetrahydrobiopterin [cytosol] ⇌ 4alpha-hydroxytetrahydrobiopterin [nucleus]

4394. Transport of 3-Hydroxytetradecenoyl Coenzyme A from Mitochondria into Cytosol
   3-Hydroxy Tetradecenoyl-7 Coenzyme A [mitochondria] ⇌ 3-Hydroxy Tetradecenoyl-7 Coenzyme A [cytosol]
   Genes: DBI

4395. Transport of 3-Hydroxytetradeca Dienoyl Coenzyme A from Mitochondria into Cytosol
   3-Hydroxy Trans5,8Tetradecadienoyl Coenzyme A [mitochondria] ⇌ 3-Hydroxy Trans5,8Tetradecadienoyl Coenzyme A [cytosol]
   Genes: DBI

4396. Transport of 3-Hydroxy Trans7, 10-Hexadecadienoylcoa from Mitochondria into Cytosol
   3-Hydroxy Trans7,10-Hexadecadienoyl Coenzyme A [mitochondria] ⇌ 3-Hydroxy Trans7,10-Hexadecadienoyl Coenzyme A [cytosol]
   Genes: DBI

4397. Transport of Succinyl Carnitine into Cytosol
   Succinyl Carnitine [peroxisome] ⇌ Succinyl Carnitine [cytosol]
   Genes: SLC25A20

4398. Transport of Succinyl Carnitine
   Succinyl Carnitine [extracellular] ⇌ Succinyl Carnitine [cytosol]

4399. Transport of Bytyrylcarnitine from Peroxisomes
   O-butanoylcarnitine [peroxisome] ⇌ O-butanoylcarnitine [cytosol]
   Genes: SLC25A20

4400. Transport of Bytyrylcarnitine into Mitochondrial Matrix
   O-butanoylcarnitine [cytosol] ⇌ O-butanoylcarnitine [mitochondria]
   Genes: SLC25A20

4401. Transport of Butyryl Carnitine, EC 1.1.1.62
   O-butanoylcarnitine [extracellular] ⇌ O-butanoylcarnitine [cytosol]

4402. MAR04684
   H+ [inner mitochondria] + phenylacetaldehyde [cytosol] → H+ [mitochondria] + phenylacetaldehyde [mitochondria]

4403. Intracellular Transport of Pacald
   phenylacetaldehyde [cytosol] ⇌ phenylacetaldehyde [mitochondria]

4404. MAR04720
   pantetheine [cytosol] ⇌ pantetheine [mitochondria]

4405. MAR04721
   Na+ [extracellular] + pantothenate [extracellular] → Na+ [cytosol] + pantothenate [cytosol]
   Genes: SLC5A6

4406. Transport of (R)-Pantothenate
   pantothenate [extracellular] ⇌ pantothenate [cytosol]

4407. Transport of Hexanoylcarnitine into Cytosol
   Hexanoyl Carnitine [peroxisome] ⇌ Hexanoyl Carnitine [cytosol]
   Genes: SLC25A20

4408. Transport of Hexanoyl Carnitine
   Hexanoyl Carnitine [extracellular] ⇌ Hexanoyl Carnitine [cytosol]

4409. Transport of Adipoyl Carnitine into Cytosol
   Adipoyl Carnitine [peroxisome] ⇌ Adipoyl Carnitine [cytosol]
   Genes: SLC25A20

4410. Transport of Adipoyl Carnitine
   Adipoyl Carnitine [extracellular] ⇌ Adipoyl Carnitine [cytosol]

4411. MAR04729
   N-pantothenoylcysteine [cytosol] ⇌ N-pantothenoylcysteine [mitochondria]

4412. MAR04754
   protoporphyrinogen [cytosol] → protoporphyrinogen [mitochondria]
   Genes: ABCB6

4413. MAR04756
   protoporphyrin [cytosol] ⇌ protoporphyrin [mitochondria]
   Genes: ABCB6

4414. MAR04760
   heme [cytosol] ⇌ heme [mitochondria]
   Genes: ABCB6

4415. Transport of Docosapentenoylcoa into Peroxisomes.
   (4Z,7Z,10Z,13Z,16Z)-docosapentaenoyl-CoA [cytosol] + ATP [cytosol] + H2O [cytosol] → (4Z,7Z,10Z,13Z,16Z)-docosapentaenoyl-CoA [peroxisome] + ADP [cytosol] + H+ [cytosol] + Pi [cytosol]
   Genes: ABCD1 and ABCD2

4416. Transport of Docosanedioic Acid by Diffusion
   Docosanedioicacid [endoplasmic reticulum] ⇌ Docosanedioicacid [cytosol]

4417. Excretion of Docosanedioic Acid
   Docosanedioicacid [cytosol] ⇌ Docosanedioicacid [extracellular]

4418. Transport of Behenoylcoa into Peroxisomes
   ATP [cytosol] + docosanoyl-CoA [cytosol] + H2O [cytosol] → ADP [cytosol] + docosanoyl-CoA [peroxisome] + H+ [cytosol] + Pi [cytosol]
   Genes: ABCD1 and ABCD2

4419. MAR04843_EXP_1
   GDP [cytosol] + GTP [mitochondria] → GDP [mitochondria] + GTP [cytosol]
   Genes: ALDH3A1

4420. MAR04843_EXP_2
   GDP [cytosol] + GTP [mitochondria] → GDP [mitochondria] + GTP [cytosol]
   Genes: ALDH3B2

4421. MAR04843_EXP_3
   GDP [cytosol] + GTP [mitochondria] → GDP [mitochondria] + GTP [cytosol]
   Genes: ALDH1A3

4422. (reversible)
   GDP [mitochondria] + GTP [cytosol] → GDP [cytosol] + GTP [mitochondria]
   Genes: ALDH3A1

4423. (reversible)
   GDP [mitochondria] + GTP [cytosol] → GDP [cytosol] + GTP [mitochondria]
   Genes: ALDH3B2

4424. (reversible)
   GDP [mitochondria] + GTP [cytosol] → GDP [cytosol] + GTP [mitochondria]
   Genes: ALDH1A3

4425. MAR04846
   AMP [cytosol] + ATP [endoplasmic reticulum] → AMP [endoplasmic reticulum] + ATP [cytosol]

4426. (reversible)
   AMP [endoplasmic reticulum] + ATP [cytosol] → AMP [cytosol] + ATP [endoplasmic reticulum]

4427. MAR04847
   adenine [cytosol] ⇌ adenine [extracellular]
   Genes: SLC29A2

4428. MAR04848
   hypoxanthine [cytosol] ⇌ hypoxanthine [extracellular]
   Genes: SLC29A2

4429. MAR04850
   dUMP [mitochondria] → dUMP [cytosol]

4430. MAR07859
   dUMP [cytosol] ⇌ dUMP [nucleus]

4431. alpha-D-Glucose 6-phosphate ketol-isomerase
   glucose-6-phosphate [cytosol] ⇌ glucose-6-phosphate [endoplasmic reticulum]
   Genes: SLC37A4

4432. MAR04873
   NH3 [cytosol] ⇌ NH3 [extracellular]
   Genes: RHAG

4433. MAR04874
   NH3 [cytosol] ⇌ NH3 [mitochondria]

4434. MAR04876
   ribose-5-phosphate [cytosol] ⇌ ribose-5-phosphate [endoplasmic reticulum]

4435. MAR04877
   ribulose-5-phosphate [cytosol] ⇌ ribulose-5-phosphate [endoplasmic reticulum]

4436. MAR04882
   uracil [cytosol] ⇌ uracil [extracellular]
   Genes: SLC29A2

4437. MAR04883
   H2O [cytosol] ⇌ H2O [endoplasmic reticulum]

4438. MAR04885
   H2O [cytosol] ⇌ H2O [extracellular]
   Genes: AQP6 or SLC5A1 or AQP8 or AQP10 or AQP5 or AQP7 or AQP3 or AQP2 or AQP4 or AQP1

4439. MAR04887
   H2O [cytosol] → H2O [lysosome]

4440. MAR04888
   H2O [cytosol] ⇌ H2O [mitochondria]
   Genes: AQP8

4441. MAR04890
   H2O [cytosol] ⇌ H2O [peroxisome]

4442. MAR04892
   H2O [cytosol] ⇌ H2O [Golgi apparatus]

4443. MAR04893
   H2O [cytosol] ⇌ H2O [nucleus]

4444. MAR04894
   O2 [cytosol] ⇌ O2 [endoplasmic reticulum]

4445. MAR04896
   O2 [cytosol] ⇌ O2 [extracellular]

4446. MAR04898
   O2 [cytosol] ⇌ O2 [mitochondria]

4447. MAR04900
   O2 [cytosol] ⇌ O2 [peroxisome]

4448. MAR04904
   O2 [cytosol] ⇌ O2 [nucleus]

4449. MAR04905
   ATP [cytosol] + Pi [mitochondria] → ATP [mitochondria] + Pi [cytosol]

4450. ATP:ADP phosphatransferase
   ADP [endoplasmic reticulum] + ATP [cytosol] → ADP [cytosol] + ATP [endoplasmic reticulum]
   Genes: NME3

4451. ATP:ADP phosphatransferase
   ADP [endoplasmic reticulum] + ATP [cytosol] → ADP [cytosol] + ATP [endoplasmic reticulum]
   Genes: NME4

4452. ATP:ADP phosphatransferase
   ADP [endoplasmic reticulum] + ATP [cytosol] → ADP [cytosol] + ATP [endoplasmic reticulum]
   Genes: NME7

4453. ATP:ADP phosphatransferase
   ADP [endoplasmic reticulum] + ATP [cytosol] → ADP [cytosol] + ATP [endoplasmic reticulum]
   Genes: AK9

4454. ATP:ADP phosphatransferase
   ADP [endoplasmic reticulum] + ATP [cytosol] → ADP [cytosol] + ATP [endoplasmic reticulum]
   Genes: NME6

4455. ATP:ADP phosphatransferase
   ADP [endoplasmic reticulum] + ATP [cytosol] → ADP [cytosol] + ATP [endoplasmic reticulum]
   Genes: NME1

4456. ATP:ADP phosphatransferase
   ADP [endoplasmic reticulum] + ATP [cytosol] → ADP [cytosol] + ATP [endoplasmic reticulum]
   Genes: NME2

4457. ATP:ADP phosphatransferase
   ADP [lysosome] + ATP [cytosol] → ADP [cytosol] + ATP [lysosome]
   Genes: NME3

4458. ATP:ADP phosphatransferase
   ADP [lysosome] + ATP [cytosol] → ADP [cytosol] + ATP [lysosome]
   Genes: NME4

4459. ATP:ADP phosphatransferase
   ADP [lysosome] + ATP [cytosol] → ADP [cytosol] + ATP [lysosome]
   Genes: NME7

4460. ATP:ADP phosphatransferase
   ADP [lysosome] + ATP [cytosol] → ADP [cytosol] + ATP [lysosome]
   Genes: AK9

4461. ATP:ADP phosphatransferase
   ADP [lysosome] + ATP [cytosol] → ADP [cytosol] + ATP [lysosome]
   Genes: NME6

4462. ATP:ADP phosphatransferase
   ADP [lysosome] + ATP [cytosol] → ADP [cytosol] + ATP [lysosome]
   Genes: NME1

4463. ATP:ADP phosphatransferase
   ADP [lysosome] + ATP [cytosol] → ADP [cytosol] + ATP [lysosome]
   Genes: NME2

4464. ATP:ADP phosphatransferase
   ADP [cytosol] + ATP [peroxisome] → ADP [peroxisome] + ATP [cytosol]
   Genes: NME3

4465. ATP:ADP phosphatransferase
   ADP [cytosol] + ATP [peroxisome] → ADP [peroxisome] + ATP [cytosol]
   Genes: NME4

4466. ATP:ADP phosphatransferase
   ADP [cytosol] + ATP [peroxisome] → ADP [peroxisome] + ATP [cytosol]
   Genes: NME7

4467. ATP:ADP phosphatransferase
   ADP [cytosol] + ATP [peroxisome] → ADP [peroxisome] + ATP [cytosol]
   Genes: AK9

4468. ATP:ADP phosphatransferase
   ADP [cytosol] + ATP [peroxisome] → ADP [peroxisome] + ATP [cytosol]
   Genes: NME6

4469. ATP:ADP phosphatransferase
   ADP [cytosol] + ATP [peroxisome] → ADP [peroxisome] + ATP [cytosol]
   Genes: NME1

4470. ATP:ADP phosphatransferase
   ADP [cytosol] + ATP [peroxisome] → ADP [peroxisome] + ATP [cytosol]
   Genes: NME2

4471. ATP:ADP phosphatransferase (reversible)
   ADP [peroxisome] + ATP [cytosol] → ADP [cytosol] + ATP [peroxisome]
   Genes: NME3

4472. ATP:ADP phosphatransferase (reversible)
   ADP [peroxisome] + ATP [cytosol] → ADP [cytosol] + ATP [peroxisome]
   Genes: NME4

4473. ATP:ADP phosphatransferase (reversible)
   ADP [peroxisome] + ATP [cytosol] → ADP [cytosol] + ATP [peroxisome]
   Genes: NME7

4474. ATP:ADP phosphatransferase (reversible)
   ADP [peroxisome] + ATP [cytosol] → ADP [cytosol] + ATP [peroxisome]
   Genes: AK9

4475. ATP:ADP phosphatransferase (reversible)
   ADP [peroxisome] + ATP [cytosol] → ADP [cytosol] + ATP [peroxisome]
   Genes: NME6

4476. ATP:ADP phosphatransferase (reversible)
   ADP [peroxisome] + ATP [cytosol] → ADP [cytosol] + ATP [peroxisome]
   Genes: NME1

4477. ATP:ADP phosphatransferase (reversible)
   ADP [peroxisome] + ATP [cytosol] → ADP [cytosol] + ATP [peroxisome]
   Genes: NME2

4478. MAR04910_EXP_1
   3 Na+ [extracellular] + Pi [extracellular] → 3 Na+ [cytosol] + Pi [cytosol]
   Genes: SLC17A2

4479. MAR04910_EXP_2
   3 Na+ [extracellular] + Pi [extracellular] → 3 Na+ [cytosol] + Pi [cytosol]
   Genes: SLC17A3

4480. MAR04910_EXP_3
   3 Na+ [extracellular] + Pi [extracellular] → 3 Na+ [cytosol] + Pi [cytosol]
   Genes: SLC17A1

4481. MAR04910_EXP_4
   3 Na+ [extracellular] + Pi [extracellular] → 3 Na+ [cytosol] + Pi [cytosol]
   Genes: SLC34A1

4482. MAR04910_EXP_5
   3 Na+ [extracellular] + Pi [extracellular] → 3 Na+ [cytosol] + Pi [cytosol]
   Genes: SLC17A4

4483. MAR04910_EXP_6
   3 Na+ [extracellular] + Pi [extracellular] → 3 Na+ [cytosol] + Pi [cytosol]
   Genes: SLC34A2

4484. MAR04912_EXP_1
   2 Na+ [extracellular] + Pi [extracellular] → 2 Na+ [cytosol] + Pi [cytosol]
   Genes: SLC20A1

4485. MAR04912_EXP_2
   2 Na+ [extracellular] + Pi [extracellular] → 2 Na+ [cytosol] + Pi [cytosol]
   Genes: SLC20A2

4486. MAR04912_EXP_3
   2 Na+ [extracellular] + Pi [extracellular] → 2 Na+ [cytosol] + Pi [cytosol]
   Genes: SLC34A3

4487. MAR04913
   CoA [cytosol] ⇌ CoA [endoplasmic reticulum]

4488. MAR04914
   CoA [cytosol] ⇌ CoA [mitochondria]
   Genes: SLC25A16 or SLC25A42

4489. MAR04915
   CoA [cytosol] ⇌ CoA [peroxisome]

4490. MAR04916
   CoA [cytosol] ⇌ CoA [nucleus]

4491. MAR04917
   CO2 [cytosol] ⇌ CO2 [endoplasmic reticulum]

4492. MAR04919
   CO2 [cytosol] ⇌ CO2 [extracellular]

4493. MAR04922
   CO2 [cytosol] ⇌ CO2 [mitochondria]

4494. MAR04924
   CO2 [cytosol] ⇌ CO2 [peroxisome]

4495. MAR04938
   3 Na+ [extracellular] + succinate [extracellular] → 3 Na+ [cytosol] + succinate [cytosol]
   Genes: SLC13A3

4496. MAR04939
   2 Na+ [extracellular] + succinate [extracellular] → 2 Na+ [cytosol] + succinate [cytosol]
   Genes: SLC13A2

4497. MAR04941
   CMP [cytosol] ⇌ CMP [endoplasmic reticulum]

4498. MAR04945
   formyl-CoA [cytosol] ⇌ formyl-CoA [peroxisome]

4499. MAR04947
   UTP [cytosol] ⇌ UTP [extracellular]

4500. MAR04948
   acetaldehyde [cytosol] ⇌ acetaldehyde [extracellular]

4501. MAR04955
   disialyl-T antigen [Golgi apparatus] → disialyl-T antigen [cytosol]

4502. MAR07173
   disialyl-T antigen [cytosol] ⇌ disialyl-T antigen [extracellular]

4503. MAR04961
   N-acetylglucosamine [lysosome] ⇌ N-acetylglucosamine [endoplasmic reticulum]

4504. MAR04960
   N-acetylglucosamine [cytosol] ⇌ N-acetylglucosamine [endoplasmic reticulum]

4505. MAR04962
   N-acetylglucosamine [lysosome] → N-acetylglucosamine [cytosol]

4506. MAR04969
   nicotinamide [cytosol] ⇌ nicotinamide [extracellular]

4507. MAR04979
   thymine [cytosol] → thymine [mitochondria]

4508. MAR04980
   thymine [cytosol] ⇌ thymine [extracellular]
   Genes: SLC29A2

4509. MAR04982
   sarcosine [cytosol] ⇌ sarcosine [extracellular]

4510. MAR04985
   guanine [cytosol] ⇌ guanine [extracellular]
   Genes: SLC29A2

4511. MAR04990
   H2S [cytosol] ⇌ H2S [extracellular]

4512. MAR04993
   pyridoxine [cytosol] ⇌ pyridoxine [extracellular]

4513. MAR04994
   spermidine [cytosol] ⇌ spermidine [extracellular]
   Genes: SLC22A1

4514. MAR04996
   glucosamine [extracellular] → glucosamine [cytosol]
   Genes: SLC2A1 or SLC2A2 or SLC2A4

4515. MAR04998
   dGMP [mitochondria] → dGMP [cytosol]

4516. MAR13085
   dGMP [cytosol] ⇌ dGMP [nucleus]

4517. MAR05000
   ethanol [cytosol] ⇌ ethanol [extracellular]

4518. MAR05002
   ribitol [cytosol] ⇌ ribitol [extracellular]

4519. MAR05009
   NO [cytosol] ⇌ NO [extracellular]

4520. MAR05010
   pyridoxamine [cytosol] ⇌ pyridoxamine [extracellular]

4521. MAR05011
   methylglyoxal [cytosol] ⇌ methylglyoxal [extracellular]

4522. MAR05012
   N-acetyl-D-mannosamine [endoplasmic reticulum] → N-acetyl-D-mannosamine [extracellular]

4523. MAR05014
   dihydrothymine [mitochondria] → dihydrothymine [cytosol]

4524. Transport of 5, 6-Dihydrothymine, Sodium Symport, EC 3.1.1.4
   dihydrothymine [cytosol] + Na+ [cytosol] → dihydrothymine [extracellular] + Na+ [extracellular]

4525. Transport of 5, 6-Dihydrothymine, Sodium Symport (reversible), EC 3.1.1.4
   dihydrothymine [extracellular] + Na+ [extracellular] → dihydrothymine [cytosol] + Na+ [cytosol]

4526. Transport of 5, 6-Dihydrothymine, Diffusion, EC 3.1.1.4
   dihydrothymine [cytosol] ⇌ dihydrothymine [extracellular]

4527. MAR05020
   D-3-amino-isobutanoate [cytosol] → D-3-amino-isobutanoate [extracellular]

4528. MAR05022
   NH4+ [cytosol] ⇌ NH4+ [mitochondria]
   Genes: RHAG or RHBG or RHCG

4529. MAR05023
   NH4+ [cytosol] ⇌ NH4+ [extracellular]
   Genes: RHAG

4530. MAR05036
   guanosine [mitochondria] → guanosine [cytosol]
   Genes: SLC29A1

4531. MAR05037
   guanosine [cytosol] ⇌ guanosine [extracellular]
   Genes: SLC29A1 or SLC29A2

4532. MAR05129_EXP_1
   guanosine [extracellular] + Na+ [extracellular] → guanosine [cytosol] + Na+ [cytosol]
   Genes: SLC28A2

4533. MAR07729
   guanosine [cytosol] ⇌ guanosine [lysosome]
   Genes: SLC29A3

4534. Guanosine Transport in via Proton Symport Reversible (reversible)
   guanosine [cytosol] + H+ [cytosol] → guanosine [extracellular] + H+ [extracellular]
   Genes: SLC28A3

4535. MAR05129_EXP_2
   guanosine [extracellular] + Na+ [extracellular] → guanosine [cytosol] + Na+ [cytosol]
   Genes: SLC28A3

4536. MAR06360
   guanosine [extracellular] + 2 Na+ [extracellular] → guanosine [cytosol] + 2 Na+ [cytosol]
   Genes: SLC28A3

4537. Guanosine Transport in via Proton Symport Reversible
   guanosine [extracellular] + H+ [extracellular] → guanosine [cytosol] + H+ [cytosol]
   Genes: SLC28A3

4538. MAR05043
   H+ [inner mitochondria] + Pi [cytosol] → H+ [mitochondria] + Pi [mitochondria]
   Genes: SLC25A3

4539. MAR05047
   Pi [lysosome] → Pi [cytosol]
   Genes: SLC25A19

4540. MAR05048
   arginine [lysosome] → arginine [cytosol]
   Genes: SLC36A1

4541. MAR05049
   asparagine [lysosome] → asparagine [cytosol]
   Genes: SLC36A1

4542. MAR05050
   aspartate [lysosome] → aspartate [cytosol]
   Genes: SLC36A1

4543. MAR05051
   cysteine [lysosome] → cysteine [cytosol]
   Genes: SLC36A1

4544. MAR05052
   glutamine [lysosome] → glutamine [cytosol]
   Genes: SLC36A1

4545. MAR05054
   histidine [lysosome] → histidine [cytosol]
   Genes: SLC36A1

4546. MAR05055
   leucine [lysosome] → leucine [cytosol]
   Genes: SLC36A1

4547. MAR05056
   lysine [lysosome] → lysine [cytosol]
   Genes: SLC36A1

4548. MAR05057
   methionine [lysosome] → methionine [cytosol]
   Genes: SLC36A1

4549. MAR05058
   phenylalanine [lysosome] → phenylalanine [cytosol]
   Genes: SLC36A1

4550. MAR05060
   serine [lysosome] → serine [cytosol]
   Genes: SLC36A1

4551. MAR05061
   tryptophan [lysosome] → tryptophan [cytosol]
   Genes: SLC36A1

4552. MAR05062
   tyrosine [lysosome] → tyrosine [cytosol]
   Genes: OCA2 or SLC36A1

4553. MAR05063
   valine [lysosome] → valine [cytosol]
   Genes: SLC36A1

4554. MAR05065
   isoleucine [lysosome] → isoleucine [cytosol]
   Genes: SLC36A1

4555. MAR05066
   threonine [lysosome] → threonine [cytosol]
   Genes: SLC36A1

4556. MAR05067
   glutamate [lysosome] → glutamate [cytosol]
   Genes: SLC36A1

4557. Transport of Dodecanedioyl Carnitine into Cytosol
   Dodecanedioyl Carnitine [peroxisome] ⇌ Dodecanedioyl Carnitine [cytosol]
   Genes: SLC25A20

4558. Transport of Dodecanedioyl Carnitine
   Dodecanedioyl Carnitine [extracellular] ⇌ Dodecanedioyl Carnitine [cytosol]

4559. MAR05198
   albumin [cytosol] ⇌ albumin [extracellular]

4560. MAR05197
   albumin [extracellular] → albumin [lysosome]

4561. MAR05200
   antichymotrypsin [cytosol] ⇌ antichymotrypsin [extracellular]

4562. MAR05199
   antichymotrypsin [extracellular] → antichymotrypsin [lysosome]

4563. MAR05202
   antitrypsin [cytosol] ⇌ antitrypsin [extracellular]

4564. MAR05201
   antitrypsin [extracellular] → antitrypsin [lysosome]

4565. MAR05205
   apoA1 [cytosol] → apoA1 [endoplasmic reticulum]

4566. MAR05206
   apoA1 [cytosol] ⇌ apoA1 [extracellular]

4567. MAR05204
   apoA1 [extracellular] → apoA1 [lysosome]

4568. MAR05213
   fibrinogen [cytosol] ⇌ fibrinogen [extracellular]

4569. MAR05212
   fibrinogen [extracellular] → fibrinogen [lysosome]

4570. MAR05215
   haptoglobin [cytosol] ⇌ haptoglobin [extracellular]

4571. MAR05214
   haptoglobin [extracellular] → haptoglobin [lysosome]

4572. MAR05216
   plasminogen [cytosol] ⇌ plasminogen [extracellular]

4573. MAR05217
   plasminogen [extracellular] → plasminogen [lysosome]

4574. MAR05219
   prothrombin [cytosol] ⇌ prothrombin [extracellular]

4575. MAR05218
   prothrombin [extracellular] → prothrombin [lysosome]

4576. MAR05221
   MAM00186c [cytosol] ⇌ MAM00186e [extracellular]

4577. MAR05220
   MAM00186e [extracellular] → MAM00186l [lysosome]

4578. MAR05222
   mitoApo-[ACP] [cytosol] → mitoApo-[ACP] [mitochondria]

4579. MAR05225
   STAR [mitochondria] → STAR [cytosol]

4580. MAR05224
   STAR [cytosol] → STAR [lysosome]

4581. MAR05226
   GM2A [cytosol] → GM2A [lysosome]

4582. MAR05228
   apocytochrome-C [cytosol] → apocytochrome-C [lysosome]

4583. MAR05230
   LPL [cytosol] → LPL [lysosome]

4584. MAR05231
   LPL [cytosol] ⇌ LPL [extracellular]

4585. MAR05232
   HDL remnant [extracellular] → HDL remnant [lysosome]

4586. MAR05236
   HDL [endoplasmic reticulum] → HDL [extracellular]

4587. MAR05237
   LDL remnant [extracellular] → LDL remnant [lysosome]

4588. MAR05240
   LDL [endoplasmic reticulum] → LDL [extracellular]

4589. MAR05241
   VLDL remnant [extracellular] → VLDL remnant [lysosome]
   Genes: LDLR

4590. MAR05245
   VLDL [endoplasmic reticulum] → VLDL [extracellular]

4591. MAR05246
   chylomicron remnant [extracellular] → chylomicron remnant [lysosome]
   Genes: LDLR

4592. MAR05250
   PI pool [lysosome] → PI pool [endoplasmic reticulum]

4593. MAR00467
   PI pool [cytosol] ⇌ PI pool [endoplasmic reticulum]

4594. MAR05251
   PC-LD pool [lysosome] → PC-LD pool [endoplasmic reticulum]

4595. MAR05252
   PE-LD pool [lysosome] → PE-LD pool [endoplasmic reticulum]

4596. MAR00464
   PE-LD pool [cytosol] ⇌ PE-LD pool [endoplasmic reticulum]

4597. Transport of Lysophosphatidylethanolamine
   2 PE-LD pool [cytosol] ⇌ 2 PE-LD pool [endoplasmic reticulum]
   Genes: FABP1

4598. MAR05253
   PS-LD pool [lysosome] → PS-LD pool [endoplasmic reticulum]

4599. MAR00466
   PS-LD pool [cytosol] ⇌ PS-LD pool [endoplasmic reticulum]

4600. MAR05255
   2-lysolecithin pool [lysosome] → 2-lysolecithin pool [endoplasmic reticulum]

4601. MAR05296
   methanol [cytosol] ⇌ methanol [extracellular]

4602. MAR05303
   ATP [cytosol] ⇌ ATP [extracellular]

4603. MAR05304
   dTMP [cytosol] ⇌ dTMP [mitochondria]

4604. MAR05342
   H+ [cytosol] + Pi [cytosol] → H+ [endoplasmic reticulum] + Pi [endoplasmic reticulum]
   Genes: SLC17A7 or SLC17A3

4605. (reversible)
   H+ [endoplasmic reticulum] + Pi [endoplasmic reticulum] → H+ [cytosol] + Pi [cytosol]
   Genes: SLC17A7 or SLC17A3

4606. MAR05344
   H+ [cytosol] + Pi [cytosol] → H+ [peroxisome] + Pi [peroxisome]

4607. (reversible)
   H+ [peroxisome] + Pi [peroxisome] → H+ [cytosol] + Pi [cytosol]

4608. MAR05346
   PPi [cytosol] ⇌ PPi [peroxisome]

4609. MAR05347
   PPi [cytosol] ⇌ PPi [endoplasmic reticulum]

4610. MAR05354
   CDP-choline [cytosol] ⇌ CDP-choline [endoplasmic reticulum]

4611. MAR05413
   H+ [extracellular] + Pi [extracellular] → H+ [cytosol] + Pi [cytosol]
   Genes: SLC20A1 or SLC20A2

4612. MAR05422
   PPi [cytosol] ⇌ PPi [nucleus]

4613. MAR05423
   CTP [cytosol] ⇌ CTP [nucleus]

4614. MAR05430
   H+ [cytosol] + Na+ [extracellular] → H+ [extracellular] + Na+ [cytosol]
   Genes: SLC9A3 or SLC9A1 or SLC9A2 or SLC9A5 or SLC9A4 or SLC9A9

4615. MAR05433
   K+ [cytosol] → K+ [extracellular]
   Genes: (ABCC8 and KCNJ8) or (ABCC9 and KCNJ8) or (ABCC8 and KCNJ11) or (ABCC9 and KCNJ11)

4616. MAR05453
   Na+ [cytosol] ⇌ Na+ [peroxisome]

4617. MAR05993
   citrate [extracellular] + H+ [extracellular] → citrate [cytosol] + H+ [cytosol]

4618. MAR05994_EXP_1
   citrate [extracellular] + Na+ [extracellular] → citrate [cytosol] + Na+ [cytosol]
   Genes: SLC13A2

4619. MAR05994_EXP_2
   citrate [extracellular] + Na+ [extracellular] → citrate [cytosol] + Na+ [cytosol]
   Genes: SLC13A5

4620. MAR05995
   citrate [extracellular] + 2 Na+ [extracellular] → citrate [cytosol] + 2 Na+ [cytosol]
   Genes: SLC13A2

4621. MAR05996_EXP_1
   citrate [extracellular] + 3 Na+ [extracellular] → citrate [cytosol] + 3 Na+ [cytosol]
   Genes: SLC7A6

4622. MAR05996_EXP_2
   citrate [extracellular] + 3 Na+ [extracellular] → citrate [cytosol] + 3 Na+ [cytosol]
   Genes: SLC13A3

4623. MAR05997
   citrate [extracellular] + 4 Na+ [extracellular] → citrate [cytosol] + 4 Na+ [cytosol]
   Genes: SLC13A5

4624. MAR06057
   Na+ [extracellular] + Pi [extracellular] → Na+ [cytosol] + Pi [cytosol]
   Genes: SLC17A1

4625. ATP:ADP phosphatransferase
   ADP [cytosol] + ATP [mitochondria] → ADP [mitochondria] + ATP [cytosol]
   Genes: SLC25A5

4626. ATP:ADP phosphatransferase
   ADP [cytosol] + ATP [mitochondria] → ADP [mitochondria] + ATP [cytosol]
   Genes: SLC25A4

4627. ATP:ADP phosphatransferase
   ADP [cytosol] + ATP [mitochondria] → ADP [mitochondria] + ATP [cytosol]
   Genes: SLC25A6

4628. ATP:ADP phosphatransferase (reversible)
   ADP [mitochondria] + ATP [cytosol] → ADP [cytosol] + ATP [mitochondria]
   Genes: SLC25A5

4629. ATP:ADP phosphatransferase (reversible)
   ADP [mitochondria] + ATP [cytosol] → ADP [cytosol] + ATP [mitochondria]
   Genes: SLC25A4

4630. ATP:ADP phosphatransferase (reversible)
   ADP [mitochondria] + ATP [cytosol] → ADP [cytosol] + ATP [mitochondria]
   Genes: SLC25A6

4631. MAR06338
   ATP [mitochondria] + dATP [cytosol] → ATP [cytosol] + dATP [mitochondria]
   Genes: SLC25A19

4632. MAR06339
   ATP [mitochondria] + dGTP [cytosol] → ATP [cytosol] + dGTP [mitochondria]
   Genes: SLC25A19

4633. MAR06340
   ATP [mitochondria] + dUTP [cytosol] → ATP [cytosol] + dUTP [mitochondria]
   Genes: SLC25A19

4634. MAR06341
   ADP [mitochondria] + dATP [cytosol] → ADP [cytosol] + dATP [mitochondria]
   Genes: SLC25A19

4635. MAR06342
   ADP [mitochondria] + dGTP [cytosol] → ADP [cytosol] + dGTP [mitochondria]
   Genes: SLC25A19

4636. MAR06343
   ADP [mitochondria] + dUTP [cytosol] → ADP [cytosol] + dUTP [mitochondria]
   Genes: SLC25A19

4637. MAR06386
   glucose-6-phosphate [cytosol] + Pi [endoplasmic reticulum] → glucose-6-phosphate [endoplasmic reticulum] + Pi [cytosol]
   Genes: SLC37A4

4638. MAR06387
   Na+ [cytosol] + Pi [cytosol] → Na+ [endoplasmic reticulum] + Pi [endoplasmic reticulum]

4639. (reversible)
   Na+ [endoplasmic reticulum] + Pi [endoplasmic reticulum] → Na+ [cytosol] + Pi [cytosol]

4640. MAR06388
   Pi [endoplasmic reticulum] + PPi [cytosol] → Pi [cytosol] + PPi [endoplasmic reticulum]

4641. (reversible)
   Pi [cytosol] + PPi [endoplasmic reticulum] → Pi [endoplasmic reticulum] + PPi [cytosol]

4642. MAR06424
   alpha-tocotrienol [cytosol] ⇌ alpha-tocotrienol [extracellular]

4643. MAR06425
   alpha-tocotrienol [cytosol] ⇌ alpha-tocotrienol [endoplasmic reticulum]

4644. MAR06430
   13-carboxy-alpha-tocotrienol [endoplasmic reticulum] → 13-carboxy-alpha-tocotrienol [cytosol]

4645. MAR06431
   13-carboxy-alpha-tocotrienol [cytosol] → 13-carboxy-alpha-tocotrienol [mitochondria]

4646. MAR06438
   3-carboxy-alpha-chromanol [cytosol] ⇌ 3-carboxy-alpha-chromanol [mitochondria]

4647. MAR06439
   gamma-tocotrienol [extracellular] → gamma-tocotrienol [cytosol]

4648. MAR06440
   gamma-tocotrienol [cytosol] ⇌ gamma-tocotrienol [endoplasmic reticulum]

4649. MAR06445
   13-carboxy-gamma-tocotrienol [endoplasmic reticulum] → 13-carboxy-gamma-tocotrienol [cytosol]

4650. MAR06446
   13-carboxy-gamma-tocotrienol [cytosol] → 13-carboxy-gamma-tocotrienol [mitochondria]

4651. MAR06454
   gamma-carboxyethyl-hydroxychroman [mitochondria] → gamma-carboxyethyl-hydroxychroman [cytosol]

4652. MAR06462
   gamma-tocopherol [cytosol] ⇌ gamma-tocopherol [extracellular]

4653. MAR06463
   gamma-tocopherol [cytosol] ⇌ gamma-tocopherol [endoplasmic reticulum]

4654. MAR06468
   13-carboxy-gamma-tocopherol [cytosol] ⇌ 13-carboxy-gamma-tocopherol [endoplasmic reticulum]

4655. MAR06469
   13-carboxy-gamma-tocopherol [cytosol] → 13-carboxy-gamma-tocopherol [mitochondria]

4656. MAR06474
   alpha-tocopherol [cytosol] ⇌ alpha-tocopherol [extracellular]
   Genes: NPC1L1 and SCARB1

4657. MAR06475
   alpha-tocopherol [cytosol] ⇌ alpha-tocopherol [endoplasmic reticulum]

4658. MAR06480
   13-carboxy-alpha-tocopherol [endoplasmic reticulum] → 13-carboxy-alpha-tocopherol [cytosol]

4659. MAR06481
   13-carboxy-alpha-tocopherol [cytosol] → 13-carboxy-alpha-tocopherol [mitochondria]

4660. Transport of Glutaryl Coenzyme A from Mitochondria into Cytosol
   glutaryl-CoA [mitochondria] ⇌ glutaryl-CoA [cytosol]
   Genes: DBI

4661. Transport of (S)-3-Hydroxydecanoyl Coenzyme A from Mitochondria into the Cytosol
   (S)-hydroxydecanoyl-CoA [mitochondria] ⇌ (S)-hydroxydecanoyl-CoA [cytosol]
   Genes: DBI

4662. Transport of (S)-3-Hydroxydodecanoyl Coenzyme A from Mitochondria into the Cytosol
   (S)-3-hydroxydodecanoyl-CoA [mitochondria] ⇌ (S)-3-hydroxydodecanoyl-CoA [cytosol]
   Genes: DBI

4663. Transport of 3-Hydroxyhexadecanoylcoa from Mitochondria into the Cytosol
   3-Hydroxyhexadecanoyl Coenzyme A [mitochondria] ⇌ 3-Hydroxyhexadecanoyl Coenzyme A [cytosol]
   Genes: DBI

4664. Transport of 3-Hydroxyhexadecenoylcoa from Mitochondria into the Cytosol
   3-Hydroxyhexadecenoyl Coenzyme A [mitochondria] ⇌ 3-Hydroxyhexadecenoyl Coenzyme A [cytosol]
   Genes: DBI

4665. Transport of Hexadecanedioc Acid by Diffusion
   Hexadecanediocacid [cytosol] ⇌ Hexadecanediocacid [endoplasmic reticulum]

4666. Transport of Hexadecanedioyl Coa
   Hexadecanedioyl Coenzyme A [endoplasmic reticulum] ⇌ Hexadecanedioyl Coenzyme A [cytosol]
   Genes: DBI

4667. Transport of Hexadecanedioyl Coa
   Hexadecanedioyl Coenzyme A [endoplasmic reticulum] → Hexadecanedioyl Coenzyme A [peroxisome]
   Genes: DBI

4668. Transport of 3-Hydroxyisovalerylcoa from Mitochondria into the Cytosol
   3-Hydroxyisovaleryl Coenzyme A [mitochondria] ⇌ 3-Hydroxyisovaleryl Coenzyme A [cytosol]
   Genes: DBI

4669. MAR06512
   FAD [cytosol] ⇌ FAD [extracellular]
   Genes: MTREX or PHPT1 or MTMR1 or PLPP1 or TRNT1 or MTMR2 or SGPP1 or MTMR6 or PLPP2 or PLPP3 or SGPP2

4670. MAR06513
   FAD [mitochondria] + FADH2 [cytosol] → FAD [cytosol] + FADH2 [mitochondria]

4671. (reversible)
   FAD [cytosol] + FADH2 [mitochondria] → FAD [mitochondria] + FADH2 [cytosol]

4672. MAR06516
   hydrogen-cyanide [cytosol] ⇌ hydrogen-cyanide [extracellular]

4673. MAR06517
   hydrogen-cyanide [cytosol] ⇌ hydrogen-cyanide [mitochondria]

4674. Transport of (S)-3-Hydroxyoctadecanoyl Coenzyme A from Mitochondria into the Cytosol
   (S)-3-Hydroxyoctadecanoyl Coenzyme A [mitochondria] ⇌ (S)-3-Hydroxyoctadecanoyl Coenzyme A [cytosol]
   Genes: DBI

4675. MAR06578
   ATP [cytosol] ⇌ ATP [Golgi apparatus]
   Genes: ARCN1 or COPE or COPB1 or COPG2 or COPG1 or COPB2

4676. Transport of (S)-3-Hydroxytetradecanoyl Coenzyme A from Mitochondria into the Cytosol
   (S)-3-hydroxytetradecanoyl-CoA [mitochondria] ⇌ (S)-3-hydroxytetradecanoyl-CoA [cytosol]
   Genes: DBI

4677. Transport of Isovaleryl Coenzyme A from Mitochondria into Cytosol
   isovaleryl-CoA [mitochondria] → isovaleryl-CoA [cytosol]
   Genes: DBI

4678. Transport of Nervonylcoa into Peroxisomes
   (15Z)-tetracosenoyl-CoA [cytosol] + ATP [cytosol] + H2O [cytosol] → (15Z)-tetracosenoyl-CoA [peroxisome] + ADP [cytosol] + H+ [cytosol] + Pi [cytosol]
   Genes: ABCD1 and ABCD2

4679. Transport of 11-Octadecenoyl Carnitine into the Mitochondrial Matrix
   11-Octadecenoyl Carnitine [cytosol] ⇌ 11-Octadecenoyl Carnitine [mitochondria]
   Genes: SLC25A20

4680. MAR06617
   thioredoxin [cytosol] ⇌ thioredoxin [nucleus]

4681. MAR06618
   H+ [inner mitochondria] + thioredoxin [cytosol] → H+ [mitochondria] + thioredoxin [mitochondria]

4682. MAR06619
   oxidized thioredoxin [cytosol] ⇌ oxidized thioredoxin [nucleus]

4683. MAR06620
   H+ [inner mitochondria] + oxidized thioredoxin [cytosol] → H+ [mitochondria] + oxidized thioredoxin [mitochondria]

4684. MAR06628
   retinol [extracellular] → retinol [cytosol]
   Genes: (RBP1 and STRA6 and RBP4) or (RBP2 and STRA6 and RBP4)

4685. MAR06629
   retinol [cytosol] ⇌ retinol [endoplasmic reticulum]

4686. Transport of 3-Hydroxyoctadecadienoyl Coenzyme A from Mitochondria into Cytosol
   3-Hydroxyoctadecadienoyl Coenzyme A [mitochondria] ⇌ 3-Hydroxyoctadecadienoyl Coenzyme A [cytosol]
   Genes: DBI

4687. Transport of W-Hydroxydecanoic Acid by Diffusion
   W-Hydroxydecanoicacid [endoplasmic reticulum] ⇌ W-Hydroxydecanoicacid [cytosol]

4688. Transport of W-Hydroxydocosanoic Acid by Diffusion
   W-Hydroxydocosanoicacid [endoplasmic reticulum] ⇌ W-Hydroxydocosanoicacid [cytosol]

4689. Transport of W-Hydroxypalmitic Acid by Diffusion
   16-hydroxyhexadecanoic acid [endoplasmic reticulum] ⇌ 16-hydroxyhexadecanoic acid [cytosol]

4690. MAR08865
   16-hydroxyhexadecanoic acid [cytosol] ⇌ 16-hydroxyhexadecanoic acid [extracellular]

4691. Transport of Phytanoylcoa from Cytosol to Peroxisomes.
   ATP [cytosol] + H2O [cytosol] + phytanoyl-CoA [cytosol] → ADP [cytosol] + H+ [cytosol] + phytanoyl-CoA [peroxisome] + Pi [cytosol]
   Genes: ABCD3

4692. Transport of Sebacic Acid into Cytosol (Diffusion)
   Sebacicacid [peroxisome] ⇌ Sebacicacid [cytosol]

4693. Transport of Sebacic Acid by Diffusion
   Sebacicacid [cytosol] ⇌ Sebacicacid [extracellular]

4694. Transport of Stearidonylcoa into Peroxisomes.
   (6Z,9Z,12Z,15Z)-octadecatetraenoyl-CoA [cytosol] + ATP [cytosol] + H2O [cytosol] → (6Z,9Z,12Z,15Z)-octadecatetraenoyl-CoA [peroxisome] + ADP [cytosol] + H+ [cytosol] + Pi [cytosol]
   Genes: ABCD1

4695. Transport of Suberic Acid into Cytosol (Diffusion)
   Suberic Acid [peroxisome] ⇌ Suberic Acid [cytosol]

4696. Transport of Suberic Acid by Diffusion
   Suberic Acid [cytosol] ⇌ Suberic Acid [extracellular]

4697. Transport of Suberyl Carnitine into Cytosol
   Suberyl Carnitine [peroxisome] ⇌ Suberyl Carnitine [cytosol]
   Genes: SLC25A20

4698. Transport of Suberyl Carnitine
   Suberyl Carnitine [extracellular] ⇌ Suberyl Carnitine [cytosol]

4699. Transport of Alanylalanine by the Apical Pept1 Amino Acid Transporters
   H+ [extracellular] + D-alanyl-D-alanine [extracellular] → H+ [cytosol] + D-alanyl-D-alanine [cytosol]
   Genes: SLC15A1

4700. Transport of L-Carnosine by the Apical Pept1 Amino Acid Transporters
   carnosine [extracellular] + H+ [extracellular] → carnosine [cytosol] + H+ [cytosol]
   Genes: SLC15A1

4701. Transport of Carnosine
   carnosine [extracellular] ⇌ carnosine [cytosol]

4702. MAR06890
   4-hydroxybenzoate [cytosol] ⇌ 4-hydroxybenzoate [mitochondria]

4703. Transport of Glycyl-Glycine by the Apical Pept1 Amino Acid Transporters
   Glycyl-Glycine [extracellular] → Glycyl-Glycine [cytosol]
   Genes: SLC15A1

4704. Transport of Glycylphenylalanine by the Apical Pept1 Amino Acid Transporters
   H+ [extracellular] + Glycyl-Phenylalanine [extracellular] → H+ [cytosol] + Glycyl-Phenylalanine [cytosol]
   Genes: SLC15A1

4705. MAR06902
   all-trans-decaprenyl-diphosphate [cytosol] ⇌ all-trans-decaprenyl-diphosphate [mitochondria]

4706. ATP phosphohydrolase, EC 3.6.1.3, 3.6.1.5, 3.6.3.1, 3.6.3.10, 3.6.3.14, 3.6.3.8, 3.6.3.9, 3.6.4.3, 3.6.4.4, 3.6.4.6, 3.6.4.12, 3.6.4.13
   ADP [mitochondria] + 3 H+ [inner mitochondria] + Pi [mitochondria] → ATP [mitochondria] + 2 H+ [mitochondria] + H2O [mitochondria]
   Genes: ATP5F1D and ATP5F1B and ATP5PB and ATP5F1E and ATP5MC2 and ATP5F1A and ATP5MC3 and ATP5PF and ATP5MJ and ATP5MC1 and ATP5F1C and ATP5MG and ATP5PD and ATP5ME and ATP5MK and ATP5F1EP2 and MT-ATP6 and MT-ATP8 and ATP5MF and ATP5PO and ATP5MGL

4707. Transport of Glycylsarcosine by the Apical Pept1 Amino Acid Transporters
   H+ [extracellular] + Glycylsarcosine [extracellular] → H+ [cytosol] + Glycylsarcosine [cytosol]
   Genes: SLC15A1

4708. NADH:ubiquinone oxidoreductase, EC 1.6.5.3
   5 H+ [mitochondria] + NADH [mitochondria] + ubiquinone [mitochondria] → 4 H+ [inner mitochondria] + NAD+ [mitochondria] + ubiquinol [mitochondria]
   Genes: NDUFS1 and NDUFA9 and NDUFB6 and NDUFS2 and NDUFS3 and NDUFA8 and NDUFB4 and NDUFB2 and NDUFS5 and MT-ND6 and NDUFA3 and NDUFS4 and MT-ND1 and NDUFC2 and NDUFB11 and MT-ND2 and NDUFB7 and MT-ND3 and NDUFAB1 and MT-ND4 and NDUFB5 and NDUFS8 and NDUFA12 and MT-ND5 and NDUFA10 and NDUFB10 and NDUFC1 and NDUFA2 and NDUFA11 and MT-ND4L and NDUFA13 and NDUFB9 and NDUFV2 and NDUFA6 and NDUFB8 and NDUFB3 and NDUFS7 and NDUFS6 and NDUFA7 and NDUFV3 and NDUFA1 and NDUFB1 and NDUFA5 and NDUFV1

4709. Transport of L-Histidine by Hpt3 Or Hpt4 Peptide Transporters
   H+ [lysosome] + histidine [lysosome] → H+ [cytosol] + histidine [cytosol]
   Genes: SLC15A3 or SLC15A4

4710. MAR07109
   benzo[a]pyrene [extracellular] → benzo[a]pyrene [cytosol]

4711. MAR07111
   naphthalene [extracellular] → naphthalene [cytosol]

4712. MAR07113
   aflatoxin B1 [extracellular] → aflatoxin B1 [cytosol]

4713. MAR07115
   trichloroethene [extracellular] → trichloroethene [cytosol]

4714. MAR07117
   bromobenzene [extracellular] → bromobenzene [cytosol]

4715. MAR07119
   7,12-dimethylbenz[a]anthracene [extracellular] → 7,12-dimethylbenz[a]anthracene [cytosol]

4716. MAR07121
   4-(n-nitrosomethylamino)-1-(3-pyridyl)-1-butanone [extracellular] → 4-(n-nitrosomethylamino)-1-(3-pyridyl)-1-butanone [cytosol]

4717. MAR07123
   1-nitronaphthalene [extracellular] → 1-nitronaphthalene [cytosol]

4718. MAR07125
   1,1-dichloroethylene [extracellular] → 1,1-dichloroethylene [cytosol]

4719. MAR07127
   1,2-dibromoethane [extracellular] → 1,2-dibromoethane [cytosol]

4720. Transport of Leucylglycine by the Apical Pept1 Amino Acid Transporters
   H+ [extracellular] + Leucyl-Glycine [extracellular] → H+ [cytosol] + Leucyl-Glycine [cytosol]
   Genes: SLC15A1

4721. MAR07182
   G00032 [Golgi apparatus] → G00032 [extracellular]

4722. MAR07199
   [protein]-L-serine [cytosol] ⇌ [protein]-L-serine [lysosome]

4723. MAR07198
   [protein]-L-serine [lysosome] ⇌ [protein]-L-serine [endoplasmic reticulum]

4724. MAR07432
   [protein]-L-serine [Golgi apparatus] ⇌ [protein]-L-serine [lysosome]

4725. MAR07201
   Xyl-L-Ser-[protein] [endoplasmic reticulum] → Xyl-L-Ser-[protein] [Golgi apparatus]

4726. MAR07223
   heparan sulfate proteoglycan [Golgi apparatus] → heparan sulfate proteoglycan [extracellular]

4727. MAR07224
   heparan sulfate proteoglycan [extracellular] → heparan sulfate proteoglycan [lysosome]

4728. MAR07228, EC 2.3.1.78
   acetyl-CoA [cytosol] + heparan sulfate, degradation product 2 [lysosome] → CoA [cytosol] + H+ [lysosome] + heparan sulfate, degradation product 3 [lysosome]
   Genes: HGSNAT

4729. MAR07233, EC 2.3.1.78
   acetyl-CoA [cytosol] + heparan sulfate, degradation product 7 [lysosome] → CoA [cytosol] + H+ [lysosome] + heparan sulfate, degradation product 8 [lysosome]
   Genes: HGSNAT

4730. MAR07239, EC 2.3.1.78
   acetyl-CoA [cytosol] + heparan sulfate, degradation product 13 [lysosome] → CoA [cytosol] + H+ [lysosome] + heparan sulfate, degradation product 14 [lysosome]
   Genes: HGSNAT

4731. MAR07245, EC 2.3.1.78
   acetyl-CoA [cytosol] + heparan sulfate, degradation product 19 [lysosome] → CoA [cytosol] + H+ [lysosome] + heparan sulfate, degradation product 20 [lysosome]
   Genes: HGSNAT

4732. MAR07252
   D-xylose [lysosome] → D-xylose [cytosol]

Subsystem: Transport